A KEGG organism pathway
Organism: Streptococcus pyogenes MGAS8232 (serotype M18) (Prokaryotes > Bacteria > Bacilli > Streptococcus)
The steps and any description are KEGG's general ones. This genome's genes are matched to them by orthology.

[Genes]
rgpG (spyM18_0270): putative regulator of genetic competence [K02851; EC 2.7.8.33, 2.7.8.35]
spyM18_2012: putative serine acetyltransferase [K00640; EC 2.3.1.30]

The pathway described above: Exopolysaccharide biosynthesis - Streptococcus pyogenes MGAS8232 (serotype M18)
KEGG pathway spm00543
Class: Metabolism > Glycan biosynthesis and metabolism

Extracellular polysaccharides or exopolysaccharides (EPS) are diverse macromolecules synthesized by microorganisms and secreted into the surrounding environment. Major parts of biofilms for bacterial communities are formed by exopolysaccharides, such as colonic acid, alginate, Psl polysaccharide, poly-N-acetyl-glucosamine and vibrio polysaccharide. Other examples of EPSs include amylovoran and stewartan in plant-pathogenic bacteria, as well as industrially used xanthan.
